Vitamin B2 metabolism in Streptococcus pneumoniae 3063 00
Subsystem of AGORA2 Streptococcus pneumoniae 3063 00, a genome-scale metabolic model of Streptococcus pneumoniae 3063 00, version 2.01. It holds 11 reactions and 9 genes.

- D-ribulose 5-phosphate(2-) => 3,4-dihydroxy-2-butanone 4-phosphate + Formate + H+ in the cytosol. 3,4-Dihydroxy-2-butanone-4-phosphate synthase (EC 4.1.99.12), encoded by 760876.3.164_6.peg.
- 4-(1-D-Ribitylamino)-5-aminouracil + 3,4-dihydroxy-2-butanone 4-phosphate => 6,7-Dimethyl-8-(1-D-ribityl)lumazine + 2 H2O + phosphate in the cytosol. riboflavin synthase (EC 2.5.1.9), encoded by 760876.3.163_8.peg.
- 2 6,7-Dimethyl-8-(1-D-ribityl)lumazine => 4-(1-D-Ribitylamino)-5-aminouracil + Riboflavin in the cytosol. riboflavin synthase (EC 2.5.1.9), encoded by 760876.3.165_10.peg.
- ATP + Riboflavin => ADP + FMN + H+ in the cytosol. Riboflavin Kinase (EC 2.7.1.26), encoded by 760876.3.1030_19_17.peg.
- ATP + FMN + H+ => FAD + Diphosphate in the cytosol. FMN Adenylyltransferase (EC 2.7.7.2), encoded by 760876.3.1030_19_17.peg.
- 2,5-Diamino-6-(ribosylamino)-4-(3H)-pyrimidinone 5-phosphate + H2O + H+ => 5-Amino-6-(5-phosphoribosylamino)uracil + Ammonium in the cytosol. diaminohydroxyphosphoribosylaminopryrimidine deaminase (25drapp) (EC 3.5.4.26), encoded by 760876.3.166_2_5.peg.
- 5-Amino-6-(5-phosphoribosylamino)uracil + H+ + NADPH => 5-Amino-6-(5-phosphoribitylamino)uracil + NADP+ in the cytosol. 5-amino-6-(5-phosphoribosylamino)uracil reductase (EC 1.1.1.193), encoded by 760876.3.166_2_5.peg.
- 4 Fe2+ + 4 H+ + O2 => 4 Fe3+ + 2 H2O in the cytosol. Ferroxidase (EC 1.16.3.1), encoded by SPAR135_RS10195.
- GTP + 3 H2O => 2,5-Diamino-6-hydroxy-4-(5-phosphoribosylamino)-pyrimidine + Formate + 2 H+ + Diphosphate in the cytosol. GTP cyclohydrolase II (EC 3.5.4.25), encoded by 760876.3.164_6.peg.
- 2,5-Diamino-6-hydroxy-4-(5-phosphoribosylamino)-pyrimidine + H2O + H+ => 5-Amino-6-(5-phosphoribosylamino)uracil + Ammonium in the cytosol. diaminohydroxyphosphoribosylaminopyrimidine deaminase (EC 3.5.4.26), encoded by SPAR135_RS03985 and SPAR135_RS03985.
- ATP + GTP => AMP + Guanosine 3-diphosphate 5-triphosphate + H+ in the cytosol. GTP diphosphokinase (EC 2.7.6.5), encoded by SPAR135_RS10525 or SPAR135_RS08120.